AGORA2 Klebsiella pneumoniae DMC0526: Respiration
Organism: Klebsiella pneumoniae DMC0526
32 reactions and 19 genes.
Reactions are grouped by the subsystem they have in other AGORA2 strains.

1. ATP synthase (four protons for one ATP), periplasmatic
   ADP [cytoplasm] + 4 proton [periplasm] + hydrogenphosphate [cytoplasm] => ATP [cytoplasm] + Water [cytoplasm] + 3 proton [cytoplasm]

2. cytochrome oxidase bd (ubiquinol-8: 2 protons), periplasmatic
   2 proton [cytoplasm] + 0.5 O2 [cytoplasm] + Ubiquinol-8 [cytoplasm] => Water [cytoplasm] + 2 proton [periplasm] + Ubiquinone-8 [cytoplasm]

3. formate dehydrogenase (quinone-8: 2 protons), periplasmatic
   Formate [cytoplasm] + 3 proton [cytoplasm] + Ubiquinone-8 [cytoplasm] => Carbon dioxide [cytoplasm] + 2 proton [periplasm] + Ubiquinol-8 [cytoplasm]

4. FMNH2-dependent monooxygenase, EC 1.14.14.5
   Reduced FMN + Isethionic acid + O2 => FMN + glycolaldehyde + Water + proton + Sulfite  (cytoplasm)
   Genes: WP_002915347.1 or HK54_RS12120 or WP_002898293.1 or WP_004151832.1 or HK54_RS19190 or HK54_RS23650
   MetaNetX MNXR82815

5. FMNH2-dependent monooxygenase (methanesulfonate), EC 1.14.14.34, 1.14.14.5, 1.14.14.
   Reduced FMN + methanesulfonate + O2 => formaldehyde + FMN + Water + proton + Sulfite  (cytoplasm)
   Genes: HK54_RS19190 or HK54_RS23650 or HK54_RS12120 or WP_004151832.1 or WP_002898293.1 or WP_002915347.1
   MetaNetX MNXR82816

6. FMNH2-dependent monooxygenase (ethanesulfonate)
   ethanesulfonate + Reduced FMN + O2 => Acetaldehyde + FMN + Water + proton + Sulfite  (cytoplasm)
   Genes: WP_002915347.1 or HK54_RS12120 or WP_004151832.1 or WP_002898293.1 or HK54_RS19190 or HK54_RS23650
   MetaNetX MNXR82817

7. FMNH2-dependent monooxygenase (butanesulfonate), EC 1.14.14.5
   butanesulfonate + Reduced FMN + O2 => Butanal + FMN + Water + proton + Sulfite  (cytoplasm)
   Genes: HK54_RS19190 or HK54_RS23650 or HK54_RS12120 or WP_004151832.1 or WP_002898293.1 or WP_002915347.1
   MetaNetX MNXR82818

8. FMN-dependent monooxygenase (hexanesulfonate)
   Reduced FMN + hexanesulfonate + O2 => FMN + Water + proton + hexanal + Sulfite  (cytoplasm)
   Genes: HK54_RS23650 or HK54_RS19190 or WP_004151832.1 or WP_002898293.1 or HK54_RS12120 or WP_002915347.1
   MetaNetX MNXR94327

9. FMNH2-dependent monooxygenase (sulfoacetate)
   Reduced FMN + O2 + sulfoacetate => FMN + glyoxylate + Water + proton + Sulfite  (cytoplasm)
   Genes: HK54_RS23650 or HK54_RS19190 or WP_002898293.1 or WP_004151832.1 or HK54_RS12120 or WP_002915347.1
   MetaNetX MNXR82820

10. Fe2 NAD oxidoreductase
   2 Fe2+ + proton + Nicotinamide adenine dinucleotide <=> 2 Fe3+ + Nicotinamide adenine dinucleotide - reduced  (cytoplasm)
   Genes: HK54_RS20420
   MetaNetX MNXR7459

11. flavin reductase (NAD), EC 1.5.1.36, 1.5.1.41
   proton + Nicotinamide adenine dinucleotide - reduced + Riboflavin => Nicotinamide adenine dinucleotide + Reduced riboflavin  (cytoplasm)
   Genes: HK54_RS15815
   MetaNetX MNXR82867

12. frdo, EC 1.18.1.2
   Reduced ferredoxin + Nicotinamide adenine dinucleotide phosphate => Oxidized ferredoxin + proton + Nicotinamide adenine dinucleotide phosphate - reduced  (cytoplasm)
   Genes: WP_002898475.1 or WP_002922904.1 or HK54_RS05325

13. hydrogenase (ubiquinone-8: 2 protons), periplasmatic
   Hydrogen [cytoplasm] + 2 proton [cytoplasm] + Ubiquinone-8 [cytoplasm] => 2 proton [periplasm] + Ubiquinol-8 [cytoplasm]

14. NADH dehydrogenase (ubiquinone-8 ), EC 1.6.5.3
   proton + Nicotinamide adenine dinucleotide - reduced + Ubiquinone-8 => Nicotinamide adenine dinucleotide + Ubiquinol-8  (cytoplasm)
   Genes: WP_002900778.1 or HK54_RS00275
   MetaNetX MNXR83430

15. NADH dehydrogenase (ubiquinone-8 & 3.5 protons), periplasmatic
   4.5 proton [cytoplasm] + Nicotinamide adenine dinucleotide - reduced [cytoplasm] + Ubiquinone-8 [cytoplasm] => 3.5 proton [periplasm] + Nicotinamide adenine dinucleotide [cytoplasm] + Ubiquinol-8 [cytoplasm]

16. Nitrate reductase (Ubiquinol-8), periplasmatic
   2 proton [cytoplasm] + Nitrate [cytoplasm] + Ubiquinol-8 [cytoplasm] => Water [cytoplasm] + 2 proton [periplasm] + Nitrite [cytoplasm] + Ubiquinone-8 [cytoplasm]

17. nitrite Reductase (NADH), EC 1.7.1.15
   5 proton + 3 Nicotinamide adenine dinucleotide - reduced + Nitrite => 2 Water + 3 Nicotinamide adenine dinucleotide + Ammonium  (cytoplasm)
   Genes: 1284796.3.3817_50.peg or 1284796.3.3857_49.peg
   MetaNetX MNXR83471

18. Nitrite reductase (NADP), EC 1.7.1.4
   5 proton + 3 Nicotinamide adenine dinucleotide phosphate - reduced + Nitrite => 2 Water + 3 Nicotinamide adenine dinucleotide phosphate + Ammonium  (cytoplasm)
   Genes: 1284796.3.3817_50.peg or 1284796.3.3857_49.peg
   MetaNetX MNXR83472

19. sn-glycerol 3-phosphate:quinone oxidoreductase
   Glycerol 3-phosphate + Chinone <=> Dihydroxyacetone phosphate + Hydroquinone  (cytoplasm)
   Genes: WP_002920554.1

20. Cytochrome oxidase, proton pump (Menaquinol), periplasmatic
   4 proton [cytoplasm] + Menaquinol 8 [cytoplasm] + 0.5 O2 [cytoplasm] => Water [cytoplasm] + 4 proton [periplasm] + Menaquinone 8 [cytoplasm]

21. NADH dehydrogenase (menaquinone-8 & 0 protons), EC 1.6.5.3
   proton + Menaquinone 8 + Nicotinamide adenine dinucleotide - reduced => Menaquinol 8 + Nicotinamide adenine dinucleotide  (cytoplasm)
   Genes: HK54_RS00275 or WP_002900778.1
   MetaNetX MNXR83428

22. cytochrome oxidase bd (menaquinol-8: 2 protons), periplasmatic
   2 proton [cytoplasm] + Menaquinol 8 [cytoplasm] + 0.5 O2 [cytoplasm] => Water [cytoplasm] + 2 proton [periplasm] + Menaquinone 8 [cytoplasm]

23. NADH dehydrogenase (menaquinone-8 & 2 protons), periplasmatic
   3 proton [cytoplasm] + Menaquinone 8 [cytoplasm] + Nicotinamide adenine dinucleotide - reduced [cytoplasm] => 2 proton [periplasm] + Menaquinol 8 [cytoplasm] + Nicotinamide adenine dinucleotide [cytoplasm]

24. Dimethyl sulfoxide reductase (Menaquinol 8), EC 1.8.5.3
   Dimethyl sulfoxide + Menaquinol 8 => Dimethyl sulfide + Water + Menaquinone 8  (cytoplasm)
   Genes: (HK54_RS10115 or HK54_RS10120) and HK54_RS14390 and unknown gene
   MetaNetX MNXR26703

25. Dimethyl sulfoxide reductase (Menaquinol), periplasmatic
   Dimethyl sulfoxide [periplasm] + Menaquinol 8 [cytoplasm] => Dimethyl sulfide [periplasm] + Water [periplasm] + Menaquinone 8 [cytoplasm]

26. Nitrate reductase (Menaquinol-8), periplasmatic
   2 proton [cytoplasm] + Menaquinol 8 [cytoplasm] + Nitrate [cytoplasm] => Water [cytoplasm] + 2 proton [periplasm] + Menaquinone 8 [cytoplasm] + Nitrite [cytoplasm]

27. Trimethylamine N-oxide reductase (menaquinol 8), EC 1.6.6.9
   proton + Menaquinol 8 + Trimethylamine N-oxide => Water + Menaquinone 8 + trimethylamine  (cytoplasm)
   Genes: unknown gene and HK54_RS14390 and (HK54_RS10120 or HK54_RS10115)
   MetaNetX MNXR26708

28. Dimethyl sulfoxide reductase (Demethylmenaquinol 8), EC 1.8.5.3
   2-Demethylmenaquinol 8 + Dimethyl sulfoxide => 2-Demethylmenaquinone 8 + Dimethyl sulfide + Water  (cytoplasm)
   Genes: unknown gene and HK54_RS14390 and (HK54_RS10115 or HK54_RS10120)
   MetaNetX MNXR26772

29. NADH dehydrogenase (demethylmenaquinone-8 & 2.8 protons), periplasmatic
   2-Demethylmenaquinone 8 [cytoplasm] + 3.8 proton [cytoplasm] + Nicotinamide adenine dinucleotide - reduced [cytoplasm] => 2-Demethylmenaquinol 8 [cytoplasm] + 2.8 proton [periplasm] + Nicotinamide adenine dinucleotide [cytoplasm]

30. Dimethyl sulfoxide reductase (2-demethylmenaquinone), periplasmatic
   2-Demethylmenaquinol 8 [cytoplasm] + Dimethyl sulfoxide [periplasm] => 2-Demethylmenaquinone 8 [cytoplasm] + Dimethyl sulfide [periplasm] + Water [periplasm]

31. NADH dehydrogenase (demethylmenaquinone-8 & 0 protons), EC 1.6.5.3
   2-Demethylmenaquinone 8 + proton + Nicotinamide adenine dinucleotide - reduced => 2-Demethylmenaquinol 8 + Nicotinamide adenine dinucleotide  (cytoplasm)
   Genes: HK54_RS00275 or WP_002900778.1
   MetaNetX MNXR26765

32. Trimethylamine N-oxide reductase (demethylmenaquinol 8), EC 1.6.6.9
   2-Demethylmenaquinol 8 + proton + Trimethylamine N-oxide => 2-Demethylmenaquinone 8 + Water + trimethylamine  (cytoplasm)
   Genes: HK54_RS14390 and unknown gene and (HK54_RS10115 or HK54_RS10120)
   MetaNetX MNXR26771